adenine and adenosine salvage III in Diaphorobacter nitroreducens
Subsystem of Diaphorobacter-nitroreducens (paromita98/RECONSTRUCTION-OF-GENOME-SCALE-METABOLIC-MODEL), a genome-scale metabolic model of Diaphorobacter nitroreducens. It holds 20 reactions and 3 genes.

reaction | equation | compartment | EC | gene rule | PMID
Adenosine aminohydrolase | H2O + H+ + Adenosine => NH3 + Inosine | cytosol | 3.5.4.4 | - | -
inosine:phosphate alpha-D-ribosyltransferase | Phosphate + Inosine <=> Ribose 1-phosphate + HYXN | cytosol | 2.4.2.1 | NZ_CP016278_1_1260045_1259230 or NZ_CP016278_1_556002_555688 | -
IMP:diphosphate phospho-D-ribosyltransferase | PRPP + HYXN => PPi + H+ + IMP | cytosol | 2.4.2.8 | - | -
Deoxyinosine:orthophosphate ribosyltransferase | Phosphate + Deoxyinosine <=> HYXN + deoxyribose-1-phosphate | cytosol | 2.4.2.1 | NZ_CP016278_1_1260045_1259230 or NZ_CP016278_1_556002_555688 | -
Deoxyguanosine:orthophosphate ribosyltransferase | Phosphate + Deoxyguanosine <=> Guanine + deoxyribose-1-phosphate | cytosol | 2.4.2.1 | NZ_CP016278_1_1260045_1259230 or NZ_CP016278_1_556002_555688 | -
GMP:diphosphate 5-phospho-alpha-D-ribosyltransferase | PRPP + Guanine => PPi + H+ + GMP | cytosol | 2.4.2.7 | NZ_CP016278_1_3253742_3253203 | -
guanosine:phosphate alpha-D-ribosyltransferase | Phosphate + Guanosine <=> Ribose 1-phosphate + Guanine | cytosol | 2.4.2.1 | NZ_CP016278_1_1260045_1259230 or NZ_CP016278_1_556002_555688 | -
Adenosine:phosphate alpha-D-ribosyltransferase | Phosphate + Adenosine <=> Adenine + Ribose 1-phosphate | cytosol | 2.4.2.1 | NZ_CP016278_1_1260045_1259230 or NZ_CP016278_1_556002_555688 | -
AMP:diphosphate phospho-D-ribosyltransferase | Adenine + PRPP => PPi + H+ + AMP | cytosol | 2.4.2.7 | NZ_CP016278_1_3253742_3253203 | -
Deoxyadenosine:orthophosphate ribosyltransferase | Phosphate + Deoxyadenosine <=> Adenine + deoxyribose-1-phosphate | cytosol | 2.4.2.1 | NZ_CP016278_1_1260045_1259230 or NZ_CP016278_1_556002_555688 | -
deoxyuridine:orthophosphate 2-deoxy-D-ribosyltransferase | Phosphate + Deoxyuridine <=> Uracil + deoxyribose-1-phosphate | cytosol | 2.4.2.1 | NZ_CP016278_1_1260045_1259230 or NZ_CP016278_1_556002_555688 | -
purine-nucleoside:phosphate ribosyltransferase | Phosphate + Nebularine <=> Ribose 1-phosphate + Purine | cytosol | 2.4.2.1 | NZ_CP016278_1_1260045_1259230 or NZ_CP016278_1_556002_555688 | -
N-Ribosylnicotinamide:orthophosphate ribosyltransferase | Phosphate + N-Ribosylnicotinamide => H+ + Nicotinamide + Ribose 1-phosphate | cytosol | 2.4.2.1 | NZ_CP016278_1_1260045_1259230 or NZ_CP016278_1_556002_555688 | -
Nicotinate D-ribonucleoside:orthophosphate ribosyltransferase | Phosphate + Nicotinate D-ribonucleoside => H+ + Ribose 1-phosphate + Niacin | cytosol | 2.4.2.1 | NZ_CP016278_1_1260045_1259230 or NZ_CP016278_1_556002_555688 | -
Xanthosine:orthophosphate ribosyltransferase | Phosphate + Xanthosine => Ribose 1-phosphate + XAN | cytosol | 2.4.2.1 | NZ_CP016278_1_1260045_1259230 or NZ_CP016278_1_556002_555688 | -
XMP:pyrophosphate phosphoribosyltransferase | PRPP + XAN => PPi + H+ + XMP | cytosol | 2.4.2.8 | - | -
Deoxyadenosine aminohydrolase | H2O + H+ + Deoxyadenosine => NH3 + Deoxyinosine | cytosol | 3.5.4.4 | - | -
6-thioinosine 5'-monophosphate:diphosphate phospho-D-ribosyltransferase | PRPP + Mercaptopurine <=> PPi + 6-Thioinosine 5'-monophosphate | cytosol | 2.4.2.8 | - | -
6-methylthiopurine 5'-monophosphate ribonucleotide:diphosphate phospho-D-ribosyltransferase | PRPP + 6-Methylmercaptopurine => PPi + 6-Methylthioinosine-5'-monophosphate | cytosol | 2.4.2.8 | - | -
6-thioguanosine monophosphate:diphosphate phospho-D-ribosyltransferase | PRPP + Thioguanine <=> PPi + 6-Thioguanosine monophosphate | cytosol | 2.4.2.8 | - | -